# Cardiolipin Biosynthesis CL(i-13:0/14:0/i-21:0/i-24:0) (SMP0310770)

Organism: Mus musculus
Category: Metabolite Pathway / Metabolic

## Description
Cardiolipin (CL) is an important component of the inner mitochondrial membrane where it constitutes about 20% of the total lipid composition. It is essential for the optimal function of numerous enzymes that are involved in mitochondrial energy metabolism (Wikipedia). Cardiolipin biosynthesis occurs mainly in the mitochondria, but there also exists an alternative synthesis route for CDP-diacylglycerol that takes place in the endoplasmic reticulum. This second route may supplement this pathway. All membrane-localized enzymes are coloured dark green in the image. First, dihydroxyacetone phosphate (or glycerone phosphate) from glycolysis is used by the cytosolic enzyme glycerol-3-phosphate dehydrogenase [NAD(+)] to synthesize sn-glycerol 3-phosphate. Second, the mitochondrial outer membrane enzyme glycerol-3-phosphate acyltransferase esterifies an acyl-group to the sn-1 position of sn-glycerol 3-phosphate to form 1-acyl-sn-glycerol 3-phosphate (lysophosphatidic acid or LPA). Third, the enzyme 1-acyl-sn-glycerol-3-phosphate acyltransferase converts LPA into phosphatidic acid (PA or 1,2-diacyl-sn-glycerol 3-phosphate) by esterifying an acyl-group to the sn-2 position of the glycerol backbone. PA is then transferred to the inner mitochondrial membrane to continue cardiolipin synthesis. Fourth, magnesium-dependent phosphatidate cytidylyltransferase catalyzes the conversion of PA into CDP-diacylglycerol. Fifth, CDP-diacylglycerol--glycerol-3-phosphate 3-phosphatidyltransferase synthesizes phosphatidylglycerophosphate (PGP). Sixth, phosphatidylglycerophosphatase and protein-tyrosine phosphatase dephosphorylates PGP to form phosphatidylglycerol (PG). Last, cardiolipin synthase catalyzes the synthesis of cardiolipin by transferring a phosphatidyl group from a second CDP-diacylglycerol to PG. It requires a divalent metal cation cofactor.

## References
PMID 3027100, PMID 3755721, PMID 3015943, PMID 1721057, PMID 16682971, PMID 16141072